One subsystem of 725.21 (emmamglass/PATHGENN), a genome-scale metabolic model of Haemophilus influenzae biotype aegyptius: 21 reactions and 26 genes.
The model file names no subsystems; reactions are grouped by the subsystem or pathway that their identifiers have in BiGG, VMH, KEGG or MetaCyc, so a group may be only a fragment of its pathway.
Identifiers like bsed:DN745_17140 are KEGG genes, often of other species, which seem to stand in for this genome's matching genes.

- Tetrahydrofolate + S-Aminomethyldihydrolipoylprotein <-> 5-10-Methylenetetrahydrofolate + Dihydrolipolprotein + NH3 in the cytosol. S-Aminomethyldihydrolipoylprotein:(6S)-Tetrahydrofolate Aminomethyltransferase (Ammonia-Forming) (EC 2.1.2.10), encoded by bsed:DN745_17140.
- L-Serine + Tetrahydrofolate <-> H2O + Glycine + 5-10-Methylenetetrahydrofolate in the cytosol. 5,10-Methylenetetrahydrofolate:glycine hydroxymethyltransferase (EC 2.1.2.1), encoded by hif:HIBPF_14230 or fnc:HMPREF0946_01282.
- NAD + Dihydrolipolprotein <-> Lipoylprotein + NADH + H+ in the cytosol. dihydrolipoylprotein:NAD+ oxidoreductase (EC 1.8.1.4), encoded by hif:HIBPF_06070 or spho:C3E99_02635.
- phosphoserine + H2O -> Phosphate + L-Serine in the cytosol. L-O-Phosphoserine phosphohydrolase (EC 3.1.3.3), encoded by vcp:H9L18_07315 or hif:HIBPF_12330.
- L-Serine + Indoleglycerol phosphate <-> H2O + L-Tryptophan + Glyceraldehyde3-phosphate in the cytosol. Tryptophan Synthase (EC 4.2.1.20), encoded by hif:HIBPF_07740 or hif:HIBPF_07750.
- L-Serine -> NH3 + Pyruvate in the cytosol. L-Serine Ammonia-Lyase (EC 4.2.1.13, 4.3.1.17, 4.3.1.19), encoded by hif:HIBPF_02300 or hif:HIBPF_15680.
- CDP-diacylglycerol + L-Serine <-> CMP + H+ + ps_BS in the cytosol. Cdp-Diacylglycerol:L-Serine 3-Phosphatidyltransferase (EC 2.7.8.8), encoded by hif:HIBPF_19070.
- ATP + L-Aspartate <-> ADP + 4-Phospho-L-aspartate in the cytosol. Aspartate Kinase (EC 2.7.2.4), encoded by hik:HifGL_001303 or hif:HIBPF_01310.
- 4-Phospho-L-aspartate + NADPH + H+ <-> L-Aspartate4-semialdehyde + NADP + Phosphate in the cytosol. Aspartate-Semialdehyde Dehydrogenase (EC 1.2.1.11), encoded by hif:HIBPF_16350 or arv:C7N77_12120 or kci:CKCE_0405.
- L-Glutamate + L-Aspartate4-semialdehyde <-> 2-Oxoglutarate + L-2,4-Diaminobutyrate in the cytosol. L-2,4-diaminobutyrate:2-oxoglutarate 4-aminotransferase (EC 2.6.1.-, 2.6.1.76), encoded by hif:HIBPF_13530.
- 2-Oxoglutarate + phosphoserine <-> L-Glutamate + 3-Phosphonooxypyruvate in the cytosol. 3Php Transaminase (EC 2.6.1.52), encoded by hif:HIBPF_11040.
- NAD + 3-Phosphoglycerate <-> 3-Phosphonooxypyruvate + NADH + H+ in the cytosol. Phosphoglycerate Dehydrogenase (EC 1.1.1.95), encoded by hif:HIBPF_18640.
- L-2,4-Diaminobutyrate + H+ -> 1,3-Propanediamine + CO2 in the cytosol. L-2,4-diaminobutanoate carboxy-lyase (EC 4.1.1.86), encoded by hif:HIBPF_13560.
- NAD + L-Homoserine <-> NADH + H+ + L-Aspartate4-semialdehyde in the cytosol. Homoserine Dehydrogenase (EC 1.1.1.3), encoded by hif:HIBPF_01310.
- NADP + L-Homoserine <-> NADPH + H+ + L-Aspartate4-semialdehyde in the cytosol. Homoserine Dehydrogenase (EC 1.1.1.3), encoded by hif:HIBPF_01310.
- L-Homoserine + ATP -> ADP + H+ + O-Phospho-L-homoserine in the cytosol. ATP:L-homoserine O-phosphotransferase (EC 2.7.1.39), encoded by hin:HI0088.
- O-Phospho-L-homoserine + H2O -> Phosphate + L-Threonine in the cytosol. O-Phospho-L-homoserine phospho-lyase (adding water) (EC 4.2.3.1, 4.2.99.2), encoded by hif:HIBPF_01290.
- L-Threonine -> NH3 + 2-Oxobutyrate in the cytosol. L-serine dehydratase (EC 4.3.1.19), encoded by hif:HIBPF_15680.
- Glycerate + NAD <-> Hydroxypyruvate + NADH + H+ in the cytosol. D-Glycerate Dehydrogenase (EC 1.1.1.26, 1.1.1.29, 1.1.1.81), encoded by hif:HIBPF_09000.
- Creatine + H2O -> Urea + Sarcosine in the cytosol. Creatine amidinohydrolase (EC 3.5.3.3), encoded by rsq:Rsph17025_2498.
- Ectoine + H2O <-> (2S)-2-acetamido-4-aminobutanoate in the cytosol. R09800 (EC 3.5.4.44), encoded by htq:FRZ44_35360.

Genes: hif:HIBPF_07740, hif:HIBPF_07750, hif:HIBPF_02300, hif:HIBPF_15680, bsed:DN745_17140, vcp:H9L18_07315, hif:HIBPF_12330, hif:HIBPF_16350, arv:C7N77_12120, kci:CKCE_0405, hif:HIBPF_13560, hif:HIBPF_06070, spho:C3E99_02635, hik:HifGL_001303, hif:HIBPF_01310, hif:HIBPF_01290, hif:HIBPF_19070, hin:HI0088, hif:HIBPF_13530, hif:HIBPF_18640, hif:HIBPF_09000, hif:HIBPF_11040, hif:HIBPF_14230, fnc:HMPREF0946_01282, rsq:Rsph17025_2498, htq:FRZ44_35360

Subsystem: Glycine, serine and threonine metabolism